Retinol metabolism in Limosilactobacillus reuteri
Subsystem of Lactobacillus reuteri strain KLR3002 (Tjmoutinho/Lactobacillus), a genome-scale metabolic model of Limosilactobacillus reuteri. It holds 4 reactions and 5 genes.
The model file names no subsystems; reactions are grouped by the subsystem or pathway that their identifiers have in BiGG, VMH, KEGG or MetaCyc, so a group may be only a fragment of its pathway.

- Palmitoyl-CoA + Retinol ⇌ CoA + Retinol palmitate in the cytosol. Palmitoyl-CoA:retinol O-acyltransferase (EC 2.3.1.76), encoded by 1598_._299_._peg_._167.
- Retinol + Acyl-CoA ⇌ CoA + H+ + Retinyl ester in the cytosol. Acyl-CoA:retinol O-acyltransferase (EC 2.3.1.76), encoded by 1598_._299_._peg_._167.
- NAD + Retinol ⇌ NADH + H+ + Retinal in the cytosol. Retinol:NAD+ oxidoreductase (EC 1.1.1.1, 1.1.1.105), encoded by 1598_._299_._peg_._1251 or 1598_._299_._peg_._1625 or 1598_._299_._peg_._1664 or 1598_._299_._peg_._726.
- Palmitoyl-CoA + 11-cis-Retinol ⇌ CoA + 11-cis-Retinyl palmitate in the cytosol. Palmitoyl-CoA:retinol O-acyltransferase (EC 2.3.1.76), encoded by 1598_._299_._peg_._167.

Genes: 1598_._299_._peg_._167, 1598_._299_._peg_._1251, 1598_._299_._peg_._1625, 1598_._299_._peg_._1664, 1598_._299_._peg_._726